One subsystem of Lactobacillus saniviri JCM 17471 = DSM 24301 (Tjmoutinho/Lactobacillus), a genome-scale metabolic model of Lacticaseibacillus saniviri JCM 17471 = DSM 24301: 3 reactions and 4 genes.
The model file names no subsystems; reactions are grouped by the subsystem or pathway that their identifiers have in BiGG, VMH, KEGG or MetaCyc, so a group may be only a fragment of its pathway.

1. glutamate racemase, EC 5.1.1.3
   L-Glutamate <=> D-Glutamate  (cytosol)
   Genes: (1293598_._3_._peg_._967 or 1293598_._3_._peg_._968) or 1293598_._3_._peg_._2444

2. UDP-N-acetylmuramoyl-L-alanine:D-glutamate ligase(ADP-forming), EC 6.3.2.9
   ATP + D-Glutamate + UDP-N-acetylmuramoyl-L-alanine => ADP + Phosphate + H+ + UDP-N-acetylmuramoyl-L-alanyl-D-glutamate  (cytosol)
   Genes: 1293598_._3_._peg_._352

3. UDP-N-acetylmuramate:L-alanine ligase (ADP-forming), EC 6.3.2.8
   ATP + L-Alanine + UDP-MurNAc => ADP + Phosphate + H+ + UDP-N-acetylmuramoyl-L-alanine  (cytosol)

Subsystem: D-Glutamine and D-glutamate metabolism